Cardiolipin Biosynthesis CL(16:1(9Z)/20:4(5Z,8Z,11Z,14Z)/20:4(5Z,8Z,11Z,14Z)/18:0) (SMP0077986, PW079002)

Organism: Bos taurus
Category: Metabolic

Summary
Cardiolipin (CL) is an important component of the inner mitochondrial membrane where it constitutes about 20% of the total lipid composition. It is essential for the optimal function of numerous enzymes that are involved in mitochondrial energy metabolism. (Wikipedia) Cardiolipin biosynthesis occurs mainly in the mitochondria, but there also exists an alternative synthesis route for CDP-diacylglycerol that takes place in the endoplasmic reticulum. This second route may supplement this pathway. All membrane-localized enzymes are coloured dark green in the image. First, dihydroxyacetone phosphate (or glycerone phosphate) from glycolysis is used by the cytosolic enzyme glycerol-3-phosphate dehydrogenase [NAD(+)] to synthesize sn-glycerol 3-phosphate. Second, the mitochondrial outer membrane enzyme glycerol-3-phosphate acyltransferase esterifies an acyl-group to the sn-1 position of sn-glycerol 3-phosphate to form 1-acyl-sn-glycerol 3-phosphate (lysophosphatidic acid or LPA). Third, the enzyme 1-acyl-sn-glycerol-3-phosphate acyltransferase converts LPA into phosphatidic acid (PA or 1,2-diacyl-sn-glycerol 3-phosphate) by esterifying an acyl-group to the sn-2 position of the glycerol backbone. PA is then transferred to the inner mitochondrial membrane to continue cardiolipin synthesis. Fourth, magnesium-dependent phosphatidate cytidylyltransferase catalyzes the conversion of PA into CDP-diacylglycerol. Fifth, CDP-diacylglycerol--glycerol-3-phosphate 3-phosphatidyltransferase synthesizes phosphatidylglycerophosphate (PGP). Sixth, phosphatidylglycerophosphatase and protein-tyrosine phosphatase dephosphorylates PGP to form phosphatidylglycerol (PG). Last, cardiolipin synthase catalyzes the synthesis of cardiolipin by transferring a phosphatidyl group from a second CDP-diacylglycerol to PG. It requires a divalent metal cation cofactor.

Steps
1. NADH + Dihydroxyacetone phosphate + Hydrogen Ion => NAD + Glycerol 3-phosphate; catalyst: Glycerol-3-phosphate dehydrogenase [NAD(+)], cytoplasmic (GPD1)
2. Palmitoleyl-CoA + Glycerol 3-phosphate => Coenzyme A + LPA(16:1(9Z)/0:0); catalyst: Dihydroxyacetone phosphate acyltransferase (GNPAT)
3. LPA(16:1(9Z)/0:0) + Arachidonyl-CoA => Coenzyme A + PA(16:1(9Z)/20:4(5Z,8Z,11Z,14Z)); catalyst: 1-acyl-sn-glycerol-3-phosphate acyltransferase delta (AGPAT4)
4. Transport: PA(16:1(9Z)/20:4(5Z,8Z,11Z,14Z)) [Mitochondrial Outer Membrane] => PA(16:1(9Z)/20:4(5Z,8Z,11Z,14Z)) [Mitochondrial Inner Membrane]
5. Cytidine triphosphate + PA(16:1(9Z)/20:4(5Z,8Z,11Z,14Z)) => Pyrophosphate + CDP-DG(16:1(9Z)/20:4(5Z,8Z,11Z,14Z)); catalyst: Phosphatidate cytidylyltransferase 2 (CDS2); EC 2.7.7.41
6. CDP-DG(16:1(9Z)/20:4(5Z,8Z,11Z,14Z)) + Glycerol 3-phosphate => Cytidine monophosphate + PGP(16:1(9Z)/20:4(5Z,8Z,11Z,14Z)); catalyst: CDP-diacylglycerol--glycerol-3-phosphate 3-phosphatidyltransferase, mitochondrial (PGS1); EC 2.7.8.5
7. Water + PGP(16:1(9Z)/20:4(5Z,8Z,11Z,14Z)) => Phosphate + PG(16:1(9Z)/20:4(5Z,8Z,11Z,14Z)); catalyst: Protein tyrosine phosphatase, mitochondrial 1 (PTPMT1)
8. CDP-DG(20:4(5Z,8Z,11Z,14Z)/18:0) + PG(16:1(9Z)/20:4(5Z,8Z,11Z,14Z)) => Cytidine monophosphate + CL(16:1(9Z)/20:4(5Z,8Z,11Z,14Z)/20:4(5Z,8Z,11Z,14Z)/18:0); catalyst: CRLS1 protein (CRLS1)

Linked pathways
Glycolysis via Dihydroxyacetone phosphate

Proteins
Glycerol-3-phosphate dehydrogenase [NAD(+)], cytoplasmic (GPD1, Q5EA88); Phosphatidate cytidylyltransferase 2 (CDS2, A0JNC1); Dihydroxyacetone phosphate acyltransferase (GNPAT, A4IF87); CDP-diacylglycerol--glycerol-3-phosphate 3-phosphatidyltransferase, mitochondrial (PGS1, Q2KJ28); CRLS1 protein (CRLS1, A5PJS7); Protein tyrosine phosphatase, mitochondrial 1 (PTPMT1, Q2NKZ7); 1-acyl-sn-glycerol-3-phosphate acyltransferase delta (AGPAT4, Q5E9R2)

Metabolites
Arachidonyl-CoA; CDP-DG(16:1(9Z)/20:4(5Z,8Z,11Z,14Z)); CDP-DG(20:4(5Z,8Z,11Z,14Z)/18:0); CL(16:1(9Z)/20:4(5Z,8Z,11Z,14Z)/20:4(5Z,8Z,11Z,14Z)/18:0); Coenzyme A; Cytidine monophosphate; Cytidine triphosphate; Dihydroxyacetone phosphate; Glycerol 3-phosphate; Hydrogen Ion; LPA(16:1(9Z)/0:0); NAD; NADH; PA(16:1(9Z)/20:4(5Z,8Z,11Z,14Z)); PG(16:1(9Z)/20:4(5Z,8Z,11Z,14Z)); PGP(16:1(9Z)/20:4(5Z,8Z,11Z,14Z)); Palmitoleyl-CoA; Phosphate; Pyrophosphate; Water